Protein assembly in Homo sapiens
Subsystem of Recon4_BRCA (SysBioChalmers/EnzymeConstrained_humanModels), a genome-scale metabolic model of Homo sapiens. It holds 4 reactions and 1 gene.

1. HMR_5156
   261 ATP + 3 glycyl-tRNA(gly) + 348 H2O + 3 L-alanyl-tRNA(ala) + L-arginyl-tRNA(arg) + L-asparaginyl-tRNA(asn) + 13 L-aspartyl-tRNA(asp) + L-cysteinyl-tRNA(cys) + 3 L-glutaminyl-tRNA(gln) + 9 L-glutamyl-tRNA(glu) + L-histidyl-tRNA(his) + 8 L-isoleucyl-tRNA(ile) + 10 L-leucyl-tRNA(leu) + 7 L-lysyl-tRNA(lys) + 5 L-methionyl-tRNA(met) + 3 L-phenylalanyl-tRNA(phe) + 5 L-prolyl-tRNA(pro) + 3 L-seryl-tRNA(ser) + L-threonyl-tRNA(thr) + 4 L-tyrosyl-tRNA(tyr) + 6 L-valyl-tRNA(val) => 261 ADP + mitoApo-[ACP] + 261 Pi + 3 tRNA(ala) + tRNA(arg) + tRNA(asn) + 13 tRNA(asp) + tRNA(cys) + 3 tRNA(gln) + 9 tRNA(glu) + 3 tRNA(gly) + tRNA(his) + 8 tRNA(ile) + 10 tRNA(leu) + 7 tRNA(lys) + 5 tRNA(met) + 3 tRNA(phe) + 5 tRNA(pro) + 3 tRNA(ser) + tRNA(thr) + 4 tRNA(tyr) + 6 tRNA(val)  (cytosol)

2. HMR_5166, EC 3.4.24.19
   801 ATP + 11 glycyl-tRNA(gly) + 1068 H2O + 23 L-alanyl-tRNA(ala) + 17 L-arginyl-tRNA(arg) + 5 L-asparaginyl-tRNA(asn) + 16 L-aspartyl-tRNA(asp) + 19 L-glutaminyl-tRNA(gln) + 30 L-glutamyl-tRNA(glu) + 6 L-histidyl-tRNA(his) + 41 L-leucyl-tRNA(leu) + 22 L-lysyl-tRNA(lys) + 4 L-methionyl-tRNA(met) + 8 L-phenylalanyl-tRNA(phe) + 10 L-prolyl-tRNA(pro) + 16 L-seryl-tRNA(ser) + 12 L-threonyl-tRNA(thr) + 5 L-tryptophanyl-tRNA(trp) + 7 L-tyrosyl-tRNA(tyr) + 15 L-valyl-tRNA(val) => 801 ADP + apoA1 + 801 Pi + 23 tRNA(ala) + 17 tRNA(arg) + 5 tRNA(asn) + 16 tRNA(asp) + 19 tRNA(gln) + 30 tRNA(glu) + 11 tRNA(gly) + 6 tRNA(his) + 41 tRNA(leu) + 22 tRNA(lys) + 4 tRNA(met) + 8 tRNA(phe) + 10 tRNA(pro) + 16 tRNA(ser) + 12 tRNA(thr) + 5 tRNA(trp) + 7 tRNA(tyr) + 15 tRNA(val)  (cytosol)
   Genes: BMP1

3. HMR_5170
   579 ATP + 13 glycyl-tRNA(gly) + 772 H2O + 10 L-alanyl-tRNA(ala) + 4 L-arginyl-tRNA(arg) + 3 L-asparaginyl-tRNA(asn) + 9 L-aspartyl-tRNA(asp) + 8 L-cysteinyl-tRNA(cys) + 4 L-glutaminyl-tRNA(gln) + 11 L-glutamyl-tRNA(glu) + 3 L-histidyl-tRNA(his) + 12 L-isoleucyl-tRNA(ile) + 28 L-leucyl-tRNA(leu) + 11 L-lysyl-tRNA(lys) + 4 L-methionyl-tRNA(met) + 5 L-phenylalanyl-tRNA(phe) + 19 L-prolyl-tRNA(pro) + 20 L-seryl-tRNA(ser) + 10 L-threonyl-tRNA(thr) + 3 L-tryptophanyl-tRNA(trp) + 4 L-tyrosyl-tRNA(tyr) + 12 L-valyl-tRNA(val) => 579 ADP + GM2A + 579 Pi + 10 tRNA(ala) + 4 tRNA(arg) + 3 tRNA(asn) + 9 tRNA(asp) + 8 tRNA(cys) + 4 tRNA(gln) + 11 tRNA(glu) + 13 tRNA(gly) + 3 tRNA(his) + 12 tRNA(ile) + 28 tRNA(leu) + 11 tRNA(lys) + 4 tRNA(met) + 5 tRNA(phe) + 19 tRNA(pro) + 20 tRNA(ser) + 10 tRNA(thr) + 3 tRNA(trp) + 4 tRNA(tyr) + 12 tRNA(val)  (cytosol)

4. HMR_5171
   975 ATP + 28 glycyl-tRNA(gly) + 1300 H2O + 38 L-alanyl-tRNA(ala) + 23 L-arginyl-tRNA(arg) + 5 L-asparaginyl-tRNA(asn) + 14 L-aspartyl-tRNA(asp) + 6 L-cysteinyl-tRNA(cys) + 7 L-glutaminyl-tRNA(gln) + 15 L-glutamyl-tRNA(glu) + 10 L-histidyl-tRNA(his) + 6 L-isoleucyl-tRNA(ile) + 37 L-leucyl-tRNA(leu) + 14 L-lysyl-tRNA(lys) + 14 L-methionyl-tRNA(met) + 10 L-phenylalanyl-tRNA(phe) + 26 L-prolyl-tRNA(pro) + 25 L-seryl-tRNA(ser) + 10 L-threonyl-tRNA(thr) + 3 L-tryptophanyl-tRNA(trp) + 14 L-tyrosyl-tRNA(tyr) + 20 L-valyl-tRNA(val) => 975 ADP + apocytochrome-C + 975 Pi + 38 tRNA(ala) + 23 tRNA(arg) + 5 tRNA(asn) + 14 tRNA(asp) + 6 tRNA(cys) + 7 tRNA(gln) + 15 tRNA(glu) + 28 tRNA(gly) + 10 tRNA(his) + 6 tRNA(ile) + 37 tRNA(leu) + 14 tRNA(lys) + 14 tRNA(met) + 10 tRNA(phe) + 26 tRNA(pro) + 25 tRNA(ser) + 10 tRNA(thr) + 3 tRNA(trp) + 14 tRNA(tyr) + 20 tRNA(val)  (cytosol)